Gut microbiome atlas model msp_0521: Thiamine metabolism
Organism: [Ruminococcaceae] bacterium CIM:MAG 1403 (metagenomic species pangenome msp_0521)
10 reactions.
The model file names no subsystems; reactions are grouped by the subsystem or pathway that their identifiers have in BiGG, VMH, KEGG or MetaCyc, so a group may be only a fragment of its pathway.

reaction | equation | compartment | EC | gene rule | PMID
rxn02484: ATP:4-amino-5-hydroxymethyl-2-methylpyrimidine 5-phosphotransferase | ATP + Toxopyrimidine → ADP + 4-Amino-5-phosphomethyl-2-methylpyrimidine | cytosol | 2.7.1.49 | - | -
rxn03108: ATP:4-amino-2-methyl-5-phosphomethylpyrimidine phosphotransferase | ATP + 4-Amino-5-phosphomethyl-2-methylpyrimidine ⇌ ADP + 4-Amino-2-methyl-5-diphosphomethylpyrimidine | cytosol | 2.7.4.7 | - | -
rxn02305: 2-Methyl-4-amino-5-hydroxymethylpyrimidine-diphosphate:4-methyl-5- | H+ + 4-Methyl-5--2-phosphoethyl-thiazole + 4-Amino-2-methyl-5-diphosphomethylpyrimidine ⇌ PPi + Thiamine phosphate | cytosol | 2.5.1.3 | - | -
rxn01539: thiamin phosphatase, extracellular | H2O + Thiamine phosphate → Phosphate + H+ + Thiamin | cytosol | 3.1.3.-, 3.1.3.2 | - | -
rxn00440: ATP:thiamin pyrophosphotransferase | ATP + Thiamin → AMP + TPP | cytosol | 2.7.6.2 | - | -
rxn00436: Thiamin diphosphate phosphohydrolase | H2O + TPP → Phosphate + H+ + Thiamine phosphate | cytosol | 3.6.1.15 | - | -
rxn00437: ATP:thiamin pyrophosphotransferase | ATP + TPP ⇌ ADP + Thiamin triphosphate | cytosol | 2.7.4.15, 2.7.6.2 | - | -
rxn03075: ATP:4-methyl-5-(2-hydroxyethyl)-thiazole 2-phosphotransferase | ATP + 4-Methyl-5--2-hydroxyethyl-thiazole → ADP + 4-Methyl-5--2-phosphoethyl-thiazole | cytosol | 2.7.1.50 | - | -
rxn03909: 1-Deoxy-D-xylulose-5-phosphate pyruvate-lyase (carboxylating) | Pyruvate + H+ + Glyceraldehyde3-phosphate → CO2 + 1-deoxy-D-xylulose5-phosphate | cytosol | 2.2.1.7 | - | -
rxn07292: L-cysteine:[ThiI] sulfurtransferase | L-Cysteine + C15811 ⇌ L-Alanine + C15812 | cytosol | 2.8.1.7 | - | -